BPE_RA9 (Devlin-Moyer/macaw): tetrapyrrole biosynthesis I (from glutamate)
Organism: an organism or community that the file does not name
5 reactions and 5 genes.

1. glutamyl-tRNA reductase (GLUTRNAREDUCT-RXN), EC 1.2.1.70
   Charged-GLT-tRNAs + NADPH + H+ => GLT-tRNAs + (S)-4-amino-5-oxopentanoate + NADP+  (system)
   Genes: BP0677

2. glutamyl-tRNAGlu synthetase;glutamatemdashtRNA ligase (GLURS-RXN), EC 6.1.1.17
   ATP + L-glutamate + GLT-tRNAs => AMP + Charged-GLT-tRNAs + diphosphate  (system)
   Genes: BP2978

3. glutamate-1-semialdehyde aminotransferase;glutamate-1-semialdehyde 2,1-aminomutase (GSAAMINOTRANS-RXN), EC 5.4.3.8
   (S)-4-amino-5-oxopentanoate => 5-aminolevulinate  (system)
   Genes: BP0315

4. porphobilinogen synthase (PORPHOBILSYNTH-RXN), EC 4.2.1.24
   2 5-aminolevulinate => porphobilinogen + H+ + 2 H2O  (system)
   Genes: BP3648

5. porphobilinogen deaminase;hydroxymethylbilane synthase (OHMETHYLBILANESYN-RXN), EC 2.5.1.61
   4 porphobilinogen + H2O => 4 ammonium + preuroporphyrinogen  (system)
   Genes: BP2537

Genes: BP0677, BP2978, BP2537, BP0315, BP3648